Alanine, aspartate and glutamate metabolism in Prevotella sp. UBA2874 (metagenomic species pangenome msp_0738)
Subsystem of Gut microbiome atlas model msp_0738, a genome-scale metabolic model of Prevotella sp. UBA2874 (metagenomic species pangenome msp_0738). It holds 19 reactions.
The model file names no subsystems; reactions are grouped by the subsystem or pathway that their identifiers have in BiGG, VMH, KEGG or MetaCyc, so a group may be only a fragment of its pathway.

- H2O + 2-Oxoglutaramate -> NH3 + 2-Oxoglutarate in the cytosol. 2-Oxoglutaramate amidohydrolase (EC 3.5.1.3), no gene assigned.
- NADPH + 2-Oxoglutarate + L-Glutamine + H+ -> NADP + 2 L-Glutamate in the cytosol. L-Glutamate:NADP+ oxidoreductase (transaminating) (EC 1.4.1.13), no gene assigned.
- ATP + NH3 + L-Glutamate -> ADP + Phosphate + L-Glutamine + H+ in the cytosol. L-Glutamate:ammonia ligase (ADP-forming) (EC 6.3.1.2), no gene assigned.
- H2O + L-Glutamine -> NH3 + L-Glutamate in the cytosol. L-Glutamine amidohydrolase (EC 3.5.1.2, 3.5.1.38, 6.3.5.5), no gene assigned.
- 2-Oxoglutarate + L-Aspartate <-> L-Glutamate + Oxaloacetate in the cytosol. L-Aspartate:2-oxoglutarate aminotransferase (EC 2.6.1.1), no gene assigned.
- NADH + L-Glutamate + H+ -> 2 H2O + NAD + 1-Pyrroline-5-carboxylate in the cytosol. L-1-Pyrroline-5-carboxylate:NAD+ oxidoreductase (EC 1.5.1.12), no gene assigned.
- NADPH + L-Glutamate + H+ -> 2 H2O + NADP + 1-Pyrroline-5-carboxylate in the cytosol. L-1-Pyrroline-5-carboxylate:NAD+ oxidoreductase (EC 1.5.1.12), no gene assigned.
- 2-Oxoglutarate + GABA <-> L-Glutamate + 4-Oxobutanoate in the cytosol. 4-Aminobutanoate:2-oxoglutarate aminotransferase (EC 2.6.1.19), no gene assigned.
- H2O + ATP + L-Aspartate + L-Glutamine -> PPi + AMP + L-Glutamate + L-Asparagine in the cytosol. L-aspartate:L-glutamine amido-ligase (AMP-forming) (EC 6.3.5.4), no gene assigned.
- H2O + L-Asparagine -> NH3 + L-Aspartate in the cytosol. L-Asparagine amidohydrolase (EC 3.5.1.1, 3.5.1.38), no gene assigned.
- H2O + O2 + L-Aspartate -> NH3 + H2O2 + Oxaloacetate in the cytosol. L-Aspartic acid:oxygen oxidoreductase (deaminating) (EC 1.4.3.2, 1.4.3.16), no gene assigned.
- ATP + NH3 + L-Aspartate -> PPi + AMP + L-Asparagine in the cytosol. L-Aspartate:ammonia ligase (AMP-forming) (EC 6.3.1.1), no gene assigned.
- L-Aspartate <-> D-Aspartate in the cytosol. L-Aspartate racemase (EC 5.1.1.13), no gene assigned.
- ATP + L-Aspartate + Citrulline <-> PPi + AMP + L-Argininosuccinate in the cytosol. L-Citrulline:L-aspartate ligase (AMP-forming) (EC 6.3.4.5), no gene assigned.
- L-Argininosuccinate -> L-Arginine + Fumarate in the cytosol. N-(L-Argininosuccinate) arginie-lyase (EC 4.3.2.1), no gene assigned.
- L-Glutamine + D-fructose-6-phosphate -> L-Glutamate + D-Glucosamine phosphate in the cytosol. L-Glutamine:D-fructose-6-phosphate aminotransferase (hexose (EC 2.6.1.16), no gene assigned.
- NADPH + NH3 + 2-Oxoglutarate + H+ -> H2O + NADP + L-Glutamate in the cytosol. L-Glutamate:NADP+ oxidoreductase (deaminating) (EC 1.4.1.3, 1.4.1.4), no gene assigned.
- H2O + 2-Oxosuccinamate -> NH3 + Oxaloacetate in the cytosol. 2-Oxosuccinamate amidohydrolase (EC 3.5.1.3), no gene assigned.
- NADH + NH3 + Pyruvate + H+ -> H2O + NAD + L-Alanine in the cytosol. L-Alanine:NAD+ oxidoreductase (deaminating) (EC 1.4.1.1), no gene assigned.